One subsystem of P1_D10 (Mvgnu/glyclact), a genome-scale metabolic model of an organism or community that the file does not name: 7 reactions and 13 genes.
The model file names no subsystems; reactions are grouped by the subsystem or pathway that their identifiers have in BiGG, VMH, KEGG or MetaCyc, so a group may be only a fragment of its pathway.

- Aminoacetone + H2O + O2 → Hydrogen peroxide + Methylglyoxal + Ammonium in the cytosol. Aminoacetone:oxygen oxidoreductase(deaminating)(flavin-containing) (EC 1.4.3.21, 1.4.3.4, 1.4.3.6), no gene assigned.
- H+ + Methylglyoxal + Nicotinamide adenine dinucleotide phosphate - reduced → Acetol cytosol + Nicotinamide adenine dinucleotide phosphate in the cytosol. Aldose reductase (methylglyoxal) (EC 1.1.1.-), encoded by AAFPMBHG_01769 or AAFPMBHG_01880 or AAFPMBHG_02253 or AAFPMBHG_03036 or AAFPMBHG_03143 or AAFPMBHG_03472 or AAFPMBHG_03716.
- H+ + Methylglyoxal + Nicotinamide adenine dinucleotide - reduced → D-Lactaldehyde + Nicotinamide adenine dinucleotide in the cytosol. D-Lactaldehyde:NAD+ 1-oxidoreductase (EC 1.1.1.78, 1.1.1.79), encoded by AAFPMBHG_03225.
- H+ + D-Lactaldehyde + Nicotinamide adenine dinucleotide - reduced ⇌ (R)-Propane-1,2-diol + Nicotinamide adenine dinucleotide in the cytosol. Lacaldehyde reductase (R-propane-1,2-diol forming) (EC 1.1.1.77), encoded by AAFPMBHG_02489.
- Reduced glutathione + Methylglyoxal → (R)-S-Lactoylglutathione in the cytosol. Lactoylglutathione lyase (EC 4.4.1.5), encoded by AAFPMBHG_00371 or AAFPMBHG_04464.
- H2O + (R)-S-Lactoylglutathione → Reduced glutathione + H+ + D-Lactate in the cytosol. Hydroxyacylglutathione hydrolase (EC 3.1.2.6), encoded by AAFPMBHG_04951.
- Dihydroxyacetone phosphate → Methylglyoxal + Phosphate in the cytosol. Methylglyoxal synthase (EC 4.2.3.3), encoded by AAFPMBHG_01527 (can also be spontaneous).

Subsystem: Methylglyoxal Metabolism